One subsystem of AGORA2 Staphylococcus aureus M0998, a genome-scale metabolic model of Staphylococcus aureus M0998, version 2.01: 4 reactions and 4 genes.

- Adenine + 5-Phospho-alpha-D-ribose 1-diphosphate → AMP + Diphosphate in the cytosol. Adenine Phosphoribosyltransferase (EC 2.4.2.7, 2.4.2.8), encoded by U3W_RS09735.
- Guanine + 5-Phospho-alpha-D-ribose 1-diphosphate → GMP + Diphosphate in the cytosol. Guanine Phosphoribosyltransferase (EC 2.4.2.22, 2.4.2.7, 2.4.2.8), encoded by U3W_RS04230.
- Hypoxanthine + 5-Phospho-alpha-D-ribose 1-diphosphate → IMP + Diphosphate in the cytosol. Hypoxanthine Phosphoribosyltransferase (Hypoxanthine) (EC 2.4.2.8), encoded by U3W_RS04230.
- 5-Phospho-alpha-D-ribose 1-diphosphate + uracil → Diphosphate + UMP in the cytosol. uracil phosphoribosyltransferase (EC 2.4.2.9), encoded by U3W_RS07590 and (U3W_RS07590 or U3W_RS12345).

Genes: U3W_RS09735, U3W_RS04230, U3W_RS07590, U3W_RS12345

Subsystem: Nucleotide salvage pathway